Path2Models BMID000000140392: Lysine biosynthesis
Organism: Desulfomicrobium baculatum (strain DSM 4028 / VKM B-1378)
18 reactions and 24 genes.
The model assigns no subsystems; reactions are grouped by the KEGG pathway of their KEGG reaction, so a group may be only a fragment of its pathway. Arrows are two-way because the pipeline did not curate directions.

1. ATP:L-aspartate 4-phosphotransferase, EC 2.7.2.4
   ATP + L-aspartate(1-) <-> 4-phosphonato-L-aspartic acid(2-) + ADP  (intracellular)
   Genes: Dbac_0700 or Dbac_1347 or MetaCyc_GI50_724_MONOMER
   KEGG R00480

2. L-Aspartate-4-semialdehyde:NADP+ oxidoreductase (phosphorylating), EC 1.2.1.11
   H(+) + 4-phosphonato-L-aspartic acid(2-) + NADPH <-> L-aspartate 4-semialdehyde + NADP(+) + phosphate  (intracellular)
   Genes: Dbac_1757 or MetaCyc_GI50_1799_MONOMER
   KEGG R02291

3. L-Homoserine:NAD+ oxidoreductase, EC 1.1.1.3
   H(+) + NADH(2-) + L-aspartate 4-semialdehyde <-> L-homoserine zwitterion + NAD(+)  (intracellular)
   Genes: Dbac_3388
   KEGG R01773

4. L-homoserine:NADP+ oxidoreductase, EC 1.1.1.3
   H(+) + L-aspartate 4-semialdehyde + NADPH <-> L-homoserine zwitterion + NADP(+)  (intracellular)
   Genes: Dbac_3388 or MetaCyc_GI50_3455_MONOMER
   KEGG R01775

5. 2,3,4,5-Tetrahydrodipicolinate:NADP+ oxidoreductase, EC 1.3.1.26
   H(+) + NADPH + (S)-2,3-dihydrodipicolinate <-> (S)-2,3,4,5-tetrahydrodipicolinate(2-) + NADP(+)  (intracellular)
   Genes: Dbac_2077
   KEGG R04199

6. LL-2,6-diaminoheptanedioate:2-oxoglutarate aminotransferase, EC 2.6.1.83
   H(+) + H2O + (S)-2,3,4,5-tetrahydrodipicolinate(2-) + L-glutamate <-> 2-oxoglutarate + (2S,6S)-2,6-diaminopimelic acid dizwitterion  (intracellular)
   Genes: Dbac_0704
   KEGG R07613

7. N-Succinyl-LL-2,6-diaminoheptanedioate amidohydrolase, EC 3.5.1.18
   succinate(2-) + (2S,6S)-2,6-diaminopimelic acid dizwitterion <-> N-(3-carboxylatopropionyl)-LL-2,6-diaminopimelate(2-) + H2O  (intracellular)
   Genes: Dbac_2049
   KEGG R02734

8. LL-2,6-Diaminoheptanedioate 2-epimerase, EC 5.1.1.7
   (2S,6S)-2,6-diaminopimelic acid dizwitterion <-> meso-2,6-diaminopimelic acid dizwitterion  (intracellular)
   Genes: Dbac_0648 or MetaCyc_GI50_670_MONOMER
   KEGG R02735

9. meso-2,6-diaminoheptanedioate carboxy-lyase (L-lysine-forming), EC 4.1.1.20
   H(+) + meso-2,6-diaminopimelic acid dizwitterion <-> CO(2) + L-lysinium(1+)  (intracellular)
   Genes: Dbac_1468 or MetaCyc_GI50_1503_MONOMER
   KEGG R00451

10. N6-(L-1,3-Dicarboxypropyl)-L-lysine:NAD+ oxidoreductase (L-lysine-forming), EC 1.5.1.7
   H2O + L-saccharopine + NAD(+) <-> H(+) + NADH(2-) + 2-oxoglutarate + L-lysinium(1+)  (intracellular)
   Genes: Dbac_2320
   KEGG R00715

11. L-2-aminoadipate:2-oxoglutarate aminotransferase, EC 2.6.1.39
   2-oxoglutarate + L-2-aminoadipate <-> 2-oxoadipate(2-) + L-glutamate  (intracellular)
   Genes: Dbac_3055
   KEGG R01939

12. acetyl-CoA:2-oxoglutarate C-acetyltransferase (thioester-hydrolysing, carboxymethyl forming), EC 2.3.3.14, 4.1.3.21
   H2O + 2-oxoglutarate + acetyl-CoA(4-) <-> H(+) + (2R)-homocitrate + CoA  (intracellular)
   Genes: Dbac_0833
   KEGG R00271

13. 2-Hydroxybutane-1,2,4-tricarboxylate hydro-lyase, EC 4.2.1.114, 4.2.1.36, 4.2.1.79
   H2O + but-1-ene-1,2,4-tricarboxylate <-> (2R)-homocitrate  (intracellular)
   Genes: Dbac_3193
   KEGG R03444

14. 2,3,4,5-Tetrahydrodipicolinate:NAD+ oxidoreductase, EC 1.3.1.26
   H(+) + NADH(2-) + (S)-2,3-dihydrodipicolinate <-> (S)-2,3,4,5-tetrahydrodipicolinate(2-) + NAD(+)  (intracellular)
   Genes: Dbac_2077
   KEGG R04198

15. R04336, EC 3.5.99.-
   H(+) + H2O + (S)-2,3,4,5-tetrahydrodipicolinate(2-) <-> (S)-2-amino-6-oxopimelate  (intracellular)
   KEGG R04336

16. UDP-N-acetylmuramoyl-L-alanyl-D-glutamate:(L)-meso-2,6-diaminoheptanedioate gamma-ligase (ADP-forming), EC 6.3.2.13
   H(+) + UDP-N-acetylmuramoyl-L-alanyl-D-gamma-glutamyl-meso-2,6-diaminoheptanedioate(4-) + ADP + phosphate <-> ATP + meso-2,6-diaminopimelic acid dizwitterion + UDP-N-acetylmuramoyl-L-alanyl-D-glutamate(4-)  (intracellular)
   Genes: Dbac_2611 or MetaCyc_GI50_2660_MONOMER
   KEGG R02788

17. L-aspartate-4-semialdehyde hydro-lyase [adding pyruvate and cyclizing; (2S,4S)-4-hydroxy-2,3,4,5-tetrahydrodipicolinate-forming], EC 4.3.3.-, 4.3.3.7
   pyruvate + L-aspartate 4-semialdehyde <-> H(+) + H2O + (4S)-4-hydroxy-2,3,4,5-tetrahydro-(2S)-dipicolinate  (intracellular)
   Genes: Dbac_0647 or MetaCyc_GI50_669_MONOMER
   KEGG R10147

18. UDP-N-acetylmuramoyl-L-alanyl-D-glutamyl-meso-2,6-diaminoheptanedioate:D-alanyl-D-alanine ligase(ADP-forming), EC 6.3.2.10, 6.3.2.15
   H(+) + UDP-N-acetylmuramoyl-L-alanyl-D-glutamyl-6-carboxy-L-lysyl-D-alanyl-D-alanine + ADP + phosphate <-> UDP-N-acetylmuramoyl-L-alanyl-D-gamma-glutamyl-meso-2,6-diaminoheptanedioate(4-) + ATP + D-alanyl-D-alanine  (intracellular)
   Genes: Dbac_2610 or MetaCyc_GI50_2659_MONOMER
   KEGG R04617

Genes: Dbac_0700, Dbac_1347, MetaCyc_GI50_724_MONOMER, Dbac_1757, MetaCyc_GI50_1799_MONOMER, Dbac_3388, MetaCyc_GI50_3455_MONOMER, Dbac_0704, Dbac_2610, MetaCyc_GI50_2659_MONOMER, Dbac_0647, MetaCyc_GI50_669_MONOMER, Dbac_2077, Dbac_2049, Dbac_0648, MetaCyc_GI50_670_MONOMER, Dbac_1468, MetaCyc_GI50_1503_MONOMER, Dbac_2320, Dbac_3055, Dbac_0833, Dbac_2611, MetaCyc_GI50_2660_MONOMER, Dbac_3193